1353.8 (emmamglass/PATHGENN): One carbon pool by folate
Organism: Enterococcus gallinarum
12 reactions and 12 genes.
The model file names no subsystems; reactions are grouped by the subsystem or pathway that their identifiers have in BiGG, VMH, KEGG or MetaCyc, so a group may be only a fragment of its pathway.
The model names genes by KEGG entries, such as ega:AL523_10375. These are probably homologs, not this organism's own genes.

- 5-Formyltetrahydrofolate + ATP -> 5-10-Methenyltetrahydrofolate + ADP + Phosphate in the cytosol. 5-Formyltetrahydrofolate Cyclo-Ligase (EC 6.3.3.2), encoded by ega:AL523_10375 or rum:CK1_06990 or lpil:LIP_0154.
- H+ + 10-Formyltetrahydrofolate <-> H2O + 5-10-Methenyltetrahydrofolate in the cytosol. Methenyltetrahydrofolate Cyclohydrolase (EC 3.5.4.9), encoded by ega:AL523_15235.
- NADPH + 5-10-Methenyltetrahydrofolate <-> NADP + 5-10-Methylenetetrahydrofolate in the cytosol. Methylenetetrahydrofolate Dehydrogenase (Nadp+) (EC 1.5.1.5), encoded by ega:AL523_15235.
- 2 H+ + Tetrahydrofolate + N-Formyl-GAR <-> H2O + 5-10-Methenyltetrahydrofolate + GAR in the cytosol. N2-Formyl-N1-(5-phospho-D-ribosyl)glycinamide formyltransferase (EC 2.1.2.2), encoded by ega:AL523_11925.
- Formate + Tetrahydrofolate + ATP <-> 10-Formyltetrahydrofolate + ADP + Phosphate in the cytosol. Formate--Tetrahydrofolate Ligase (EC 6.3.4.3), encoded by asac:ATHSA_0965 or ega:AL523_13475.
- L-Methionyl-tRNA + 10-Formyltetrahydrofolate <-> N-Formylmethionyl-tRNA + H+ + Tetrahydrofolate in the cytosol. 10-Formyltetrahydrofolate:L-methionyl-tRNA N-formyltransferase (EC 2.1.2.9), encoded by ega:AL523_04655 or ean:Eab7_1776 or eat:EAT1b_2867.
- Folate + 2 NADPH + 2 H+ <-> 2 NADP + Tetrahydrofolate in the cytosol. 5,6,7,8-Tetrahydrofolate:Nadp+ Oxidoreductase (EC 1.5.1.3), encoded by ega:AL523_10875 or dat:HRM2_08780.
- NADP + Tetrahydrofolate <-> NADPH + H+ + Dihydrofolate in the cytosol. 5,6,7,8-tetrahydrofolate:NADP+ oxidoreductase (EC 1.5.1.3), encoded by ega:AL523_10875 or dat:HRM2_08780.
- NAD + Dihydrofolate <-> NADH + H+ + Folate in the cytosol. Dihydrofolate:NAD+ oxidoreductase (EC 1.5.1.3), encoded by ega:AL523_10875 or dat:HRM2_08780.
- 2 NAD + Tetrahydrofolate <-> 2 NADH + 2 H+ + Folate in the cytosol. 5,6,7,8-Tetrahydrofolate:NAD+ oxidoreductase (EC 1.5.1.3), encoded by ega:AL523_10875 or dat:HRM2_08780.
- NADP + Dihydrofolate <-> NADPH + H+ + Folate in the cytosol. Dihydrofolate:NADP+ oxidoreductase (EC 1.5.1.3), encoded by ega:AL523_10875 or dat:HRM2_08780.
- NADH + H+ + Dihydrofolate <-> NAD + Tetrahydrofolate in the cytosol. 5,6,7,8-Tetrahydrofolate:NAD+ oxidoreductase (EC 1.5.1.3), encoded by ega:AL523_10875 or dat:HRM2_08780.

Genes: asac:ATHSA_0965, ega:AL523_13475, ega:AL523_10375, rum:CK1_06990, lpil:LIP_0154, ega:AL523_04655, ean:Eab7_1776, eat:EAT1b_2867, ega:AL523_15235, ega:AL523_10875, dat:HRM2_08780, ega:AL523_11925